One subsystem of v1 (niazchebuet/mazie_CH), a genome-scale metabolic model of Zea mays: 20 reactions and 9 genes.
The model file names no subsystems; reactions are grouped by the subsystem or pathway that their identifiers have in BiGG, VMH, KEGG or MetaCyc, so a group may be only a fragment of its pathway.

reaction | equation | compartment | EC | gene rule | PMID
phosphoenolpyruvate D-arabinose-5-phosphate C-(1-carboxyvinyl)transferase (phosphate-hydrolysing, 2-carboxy-2-oxoethyl-forming)|2-dehydro-3-deoxy-D-octonate-8-phosphate D-arabinose-5-phosphate-lyase (pyruvate-phosphorylating) | H2O + Phospho-Enol-Pyruvate + Arabinose-5P => Orthophosphate + 3-Deoxy-D-Manno-Octulosonate 8-Phosphate |  Bundle sheath plastid | - | LOC100191165 | -
3-Deoxy-D-manno-octulosonate-8-phosphate 8-phosphohydrolase | H2O + 3-Deoxy-D-Manno-Octulosonate 8-Phosphate => Orthophosphate + 3-Deoxy-D-Manno-Octulosonate |  Bundle sheath plastid | - | - | -
CTP 3-deoxy-D-manno-octulosonate cytidylyltransferase | CTP + 3-Deoxy-D-Manno-Octulosonate => Diphosphate + CMP-3-Deoxy-D-Manno-Octulosonate |  Bundle sheath plastid | - | LOC542667 | -
phosphoenolpyruvate D-arabinose-5-phosphate C-(1-carboxyvinyl)transferase (phosphate-hydrolysing, 2-carboxy-2-oxoethyl-forming)|2-dehydro-3-deoxy-D-octonate-8-phosphate D-arabinose-5-phosphate-lyase (pyruvate-phosphorylating) | H2O + Phospho-Enol-Pyruvate + Arabinose-5P => Orthophosphate + 3-Deoxy-D-Manno-Octulosonate 8-Phosphate |  Mesophyll plastid | - | LOC100191165 | -
3-Deoxy-D-manno-octulosonate-8-phosphate 8-phosphohydrolase | H2O + 3-Deoxy-D-Manno-Octulosonate 8-Phosphate => Orthophosphate + 3-Deoxy-D-Manno-Octulosonate |  Mesophyll plastid | - | - | -
CTP 3-deoxy-D-manno-octulosonate cytidylyltransferase | CTP + 3-Deoxy-D-Manno-Octulosonate => Diphosphate + CMP-3-Deoxy-D-Manno-Octulosonate |  Mesophyll plastid | - | LOC542667 | -
(R)-3-Hydroxytetradecanoly-[acyl-carrier-protein] UDP-N-acetyl-glucosamine 3-O-(3-hydroxytetradecanoyl)transferase | UDP-N-Acetyl-Alpha-D-Glucosamine + (3R)-3-Hydroxytetradecanoyl-[Acyl-Carrier Protein] <=> Acp + UDP-3-O-(3-Hydroxytetradecanoyl)-N-Acetylglucosamine |  Bundle sheath cytosol | - | LOC100272846 | -
(R)-3-Hydroxytetradecanoly-[acyl-carrier-protein] UDP-N-acetyl-glucosamine 3-O-(3-hydroxytetradecanoyl)transferase | UDP-N-Acetyl-Alpha-D-Glucosamine + (3R)-3-Hydroxytetradecanoyl-[Acyl-Carrier Protein] <=> Acp + UDP-3-O-(3-Hydroxytetradecanoyl)-N-Acetylglucosamine |  Mesophyll cytosol | - | LOC100272846 | -
UDP-2,3-bis(3-hydroxytetradecanoyl)glucosamine 2,3-bis-(3-hydroxytetradecanoyl)-alpha-D-glucosaminyl-1-phosphate 2,3-bis(3-hydroxytetradecanoyl)-glucosaminyltransferase | Bisohmyr-Glucosaminyl-1P + Oh-Myristoyl <=> UDP + Bisohmyr-Glc |  Bundle sheath mitochondria | - | LOC100272521 | -
UDP-2,3-bis(3-hydroxytetradecanoyl)glucosamine 2,3-bis-(3-hydroxytetradecanoyl)-alpha-D-glucosaminyl-1-phosphate 2,3-bis(3-hydroxytetradecanoyl)-glucosaminyltransferase | Bisohmyr-Glucosaminyl-1P + Oh-Myristoyl <=> UDP + Bisohmyr-Glc |  Bundle sheath plastid | - | LOC100272521 | -
UDP-2,3-bis(3-hydroxytetradecanoyl)glucosamine 2,3-bis-(3-hydroxytetradecanoyl)-alpha-D-glucosaminyl-1-phosphate 2,3-bis(3-hydroxytetradecanoyl)-glucosaminyltransferase | Bisohmyr-Glucosaminyl-1P + Oh-Myristoyl <=> UDP + Bisohmyr-Glc |  Bundle Sheath Peroxisome | - | LOC100272521 | -
UDP-2,3-bis(3-hydroxytetradecanoyl)glucosamine 2,3-bis-(3-hydroxytetradecanoyl)-alpha-D-glucosaminyl-1-phosphate 2,3-bis(3-hydroxytetradecanoyl)-glucosaminyltransferase | Bisohmyr-Glucosaminyl-1P + Oh-Myristoyl <=> UDP + Bisohmyr-Glc |  Mesophyll mitochondria | - | LOC100272521 | -
UDP-2,3-bis(3-hydroxytetradecanoyl)glucosamine 2,3-bis-(3-hydroxytetradecanoyl)-alpha-D-glucosaminyl-1-phosphate 2,3-bis(3-hydroxytetradecanoyl)-glucosaminyltransferase | Bisohmyr-Glucosaminyl-1P + Oh-Myristoyl <=> UDP + Bisohmyr-Glc |  Mesophyll plastid | - | LOC100272521 | -
ATP 2,3,2',3'-tetrakis(3-hydroxytetradecanoyl)-D-glucosaminyl-beta-D-1,6-glucosaminyl-alpha-phosphate 4-O'-phosphotransferase | ATP + Bisohmyr-Glc <=> ADP + 2,3,2'3'-Tetrakis(3-Hydroxytetradecanoyl)-D-Glucosaminyl-1,6-Beta-D-Glucosamine 1,4'-Bisphosphate |  Bundle sheath cytosol | - | LOC100272815 | -
ATP 2,3,2',3'-tetrakis(3-hydroxytetradecanoyl)-D-glucosaminyl-beta-D-1,6-glucosaminyl-alpha-phosphate 4-O'-phosphotransferase | ATP + Bisohmyr-Glc <=> ADP + 2,3,2'3'-Tetrakis(3-Hydroxytetradecanoyl)-D-Glucosaminyl-1,6-Beta-D-Glucosamine 1,4'-Bisphosphate |  Mesophyll cytosol | - | LOC100272815 | -
ATP D-glycero-beta-D-manno-heptose 1-phosphate adenylyltransferase | ATP + D-Glycero-Beta-D-Manno-Heptose 1-Phosphate <=> Diphosphate + ADP-D-Glycero-Beta-D-Manno-Heptose |  Bundle sheath mitochondria | - | LOC103630654 or LOC100191752 or LOC103630654 or LOC100384853 or LOC103630654 or LOC103626355 or LOC100191752 or LOC100384853 or LOC100191752 or LOC103626355 or LOC100384853 or LOC103626355 | -
ATP D-glycero-beta-D-manno-heptose 1-phosphate adenylyltransferase | ATP + D-Glycero-Beta-D-Manno-Heptose 1-Phosphate <=> Diphosphate + ADP-D-Glycero-Beta-D-Manno-Heptose |  Bundle sheath plastid | - | LOC103630654 or LOC100191752 or LOC103630654 or LOC100384853 or LOC103630654 or LOC103626355 or LOC100191752 or LOC100384853 or LOC100191752 or LOC103626355 or LOC100384853 or LOC103626355 | -
ATP D-glycero-beta-D-manno-heptose 1-phosphate adenylyltransferase | ATP + D-Glycero-Beta-D-Manno-Heptose 1-Phosphate <=> Diphosphate + ADP-D-Glycero-Beta-D-Manno-Heptose |  Bundle Sheath Peroxisome | - | LOC103630654 or LOC100191752 or LOC103630654 or LOC100384853 or LOC103630654 or LOC103626355 or LOC100191752 or LOC100384853 or LOC100191752 or LOC103626355 or LOC100384853 or LOC103626355 | -
ATP D-glycero-beta-D-manno-heptose 1-phosphate adenylyltransferase | ATP + D-Glycero-Beta-D-Manno-Heptose 1-Phosphate <=> Diphosphate + ADP-D-Glycero-Beta-D-Manno-Heptose |  Mesophyll mitochondria | - | LOC103630654 or LOC100191752 or LOC103630654 or LOC100384853 or LOC103630654 or LOC103626355 or LOC100191752 or LOC100384853 or LOC100191752 or LOC103626355 or LOC100384853 or LOC103626355 | -
ATP D-glycero-beta-D-manno-heptose 1-phosphate adenylyltransferase | ATP + D-Glycero-Beta-D-Manno-Heptose 1-Phosphate <=> Diphosphate + ADP-D-Glycero-Beta-D-Manno-Heptose |  Mesophyll plastid | - | LOC103630654 or LOC100191752 or LOC103630654 or LOC100384853 or LOC103630654 or LOC103626355 or LOC100191752 or LOC100384853 or LOC100191752 or LOC103626355 or LOC100384853 or LOC103626355 | -

Subsystem: Lipopolysaccharide biosynthesis